Aflatoxin biosynthesis in Methanothermobacter thermautotrophicus (strain ATCC 29096 / DSM 1053 / JCM 10044 / NBRC 100330 / Delta H)
Subsystem of Path2Models BMID000000141581, a genome-scale metabolic model of Methanothermobacter thermautotrophicus (strain ATCC 29096 / DSM 1053 / JCM 10044 / NBRC 100330 / Delta H). It holds 1 reaction and 1 gene.
The model assigns no subsystems; reactions are grouped by the KEGG pathway of their KEGG reaction, so a group may be only a fragment of its pathway. Arrows are two-way because the pipeline did not curate directions.

1. Acetyl-CoA:carbon-dioxide ligase (ADP-forming) (MNXR358_i), EC 6.4.1.2
   H(+) + malonyl-CoA(5-) + ADP + phosphate <-> acetyl-CoA(4-) + ATP + bicarbonate  (intracellular)
   Genes: MTH_RS09205